AGORA2 Enterococcus faecium ATCC 8459: Methionine and cysteine metabolism
Organism: Enterococcus faecium ATCC 8459
20 reactions and 34 genes.

- 5 Methyltetrahydropteroyltri L glutamate + S-Adenosyl-L-homocysteine + H+ ⇌ S-Adenosyl-L-methionine + Tetrahydropteroyltri L glutamate in the cytosol. Methyltransferase (EC 2.1.1.-), encoded by WP_002295032.1. MetaNetX MNXR29256.
- 3 S-Adenosyl-L-methionine ⇌ 3 5-Methylthioadenosine + 4 H+ + Nicotianamine in the cytosol. S-adenosyl-L-methionine:S-adenosyl-L-methionine 3-amino-3-carboxypropyltransferase, encoded by I581_RS14565 or E6A31_RS02035 [WP_002289436.1].
- S-Adenosyl-L-homocysteine + H2O ⇌ Adenosine + L-homocysteine in the cytosol. Adenosylhomocysteinase (EC 3.3.1.1), encoded by WP_002291217.1 or I581_RS03910 or I581_RS16595 or E6A31_RS02235 [WP_002286816.1] or WP_002286292.1 or E6A31_RS06975 [WP_002296667.1]. MetaNetX MNXR578.
- L-homocysteine + L-serine → L-cystathionine + H2O in the cytosol. Cystathionine Beta-Synthase (EC 4.2.1.22), encoded by 1158600.4.134_8.peg or 1158600.4.2282_5.peg. Rhea 10115; KEGG R01290; MetaNetX MNXR97019.
- L-cystathionine + H2O → 2-Oxobutanoate + L-cysteine + Ammonium in the cytosol. Cystathionine G-Lyase (EC 4.4.1.1), encoded by I581_RS04110. Rhea 14008; KEGG R01001; MetaNetX MNXR97012.
- H2O + O-Succinyl-L-homoserine ⇌ 2-Oxobutanoate + H+ + Ammonium + Succinate in the cytosol. O-succinylhomoserine lyase (elimination), reversible (EC 4.2.99.9), encoded by WP_002289438.1. MetaNetX MNXR84197.
- L-cysteine + O-Succinyl-L-homoserine ⇌ L-cystathionine + H+ + Succinate in the cytosol. O-succinylhomoserine lyase reversible (EC 4.2.99.9), encoded by WP_002289438.1. MetaNetX MNXR15065.
- L-cystathionine + H2O → L-homocysteine + Ammonium + Pyruvate in the cytosol. cystathionine b-lyase (EC 4.4.1.8), encoded by I581_RS10650. MetaNetX MNXR93712.
- 5 Methyltetrahydropteroyltri L glutamate + L-homocysteine → L-methionine + Tetrahydropteroyltri L glutamate in the cytosol. 5 methyltetrahydropteroyltriglutamate homocysteine S methyltransferase (EC 2.1.1.14), encoded by 1158600.4.1218_20.peg or 1158600.4.800_20.peg. MetaNetX MNXR7613.
- ATP + H2O + L-methionine → S-Adenosyl-L-methionine + phosphate + Diphosphate in the cytosol. Methionine Adenosyltransferase (EC 2.5.1.6), encoded by I581_RS12235. Rhea 21083; KEGG R00177; MetaNetX MNXR101407.
- L-Methionine Sulfoxide + Reduced thioredoxin ⇌ H2O + L-methionine + Oxidized thioredoxin in the cytosol. L-methionine-S-oxide reductase, reversible (EC 1.8.4.13, 1.8.4.14), encoded by I581_RS12270 or I581_RS06400 or I581_RS04795. MetaNetX MNXR83306.
- O-Acetyl-L-serine + Reduced thioredoxin + thiosulfate(2-) ⇌ Acetate + L-cysteine + H+ + Sulfite + Oxidized thioredoxin in the cytosol. cysteine synthase (Thiosulfate) (EC 2.5.1.47), encoded by I581_RS14565 or E6A31_RS02035 [WP_002289436.1]. MetaNetX MNXR82091.
- L-cysteine + H2O → Hydrogen sulfide + Ammonium + Pyruvate in the cytosol. Cysteine Desulfhydrase (EC 4.4.1.1), encoded by I581_RS04110 or I581_RS10650. MetaNetX MNXR82085.
- O-Acetyl-L-serine + Hydrogen sulfide → Acetate + L-cysteine + H+ in the cytosol. cysteine synthase (EC 2.5.1.47), encoded by 1158600.4.134_8.peg or 1158600.4.2282_5.peg. MetaNetX MNXR30965.
- 3-Sulfolactate ⇌ H+ + Pyruvate + Sulfite in the cytosol. 3-sulfolactate bisulfite-lyase, encoded by I581_RS09050 or E6A31_RS07350 [WP_002296407.1] or gloA [WP_002295115.1].
- S-Adenosyl-L-homocysteine + H2O ⇌ Adenine + S-Ribosyl-L-homocysteine in the cytosol. S-adenosylhomocysteine nucleosidase reversible (EC 3.2.2.9), encoded by I581_RS03765 and I581_RS03765. MetaNetX MNXR579.
- S-Ribosyl-L-homocysteine → 4,5-dihydroxy-2,3-pentanedione + L-homocysteine in the cytosol. S-ribosylhomocysteine cleavage enzyme (EC 4.4.1.21), encoded by I581_RS04115. MetaNetX MNXR4623.
- 3-Mercaptolactate + NAD+ ⇌ H+ + 3-mercaptopyruvate + NADH in the cytosol. 3-Mercaptolactate:NAD+ Oxidoreductase (EC 1.1.1.27), encoded by E6A31_RS06465 [WP_002289717.1] or I581_RS06870 or I581_RS14860 or E6A31_RS12500 [WP_002287399.1]. MetaNetX MNXR69411.
- Acetyl-CoA + L-serine → O-Acetyl-L-serine + CoA in the cytosol. Serine acetyltransferase (EC 2.3.1.30), encoded by 1158600.4.127_3.peg or 1158600.4.639_2.peg or 1158600.4.659_1.peg. MetaNetX MNXR4808.
- L-serine → Ammonium + Pyruvate in the cytosol. L-Serine Ammonia-Lyase Ec:4.3.1.17, encoded by I581_RS11535 and I581_RS11540. MetaNetX MNXR84190.